One subsystem of EMBL GEMs Rhodopseudomonas palustris BisA53, a genome-scale metabolic model of Rhodopseudomonas palustris BisA53: 3 reactions and 4 genes.
The model file names no subsystems; reactions are grouped by the subsystem or pathway that their identifiers have in BiGG, VMH, KEGG or MetaCyc, so a group may be only a fragment of its pathway.

- Crotonoyl-CoA + H+ + Nicotinamide adenine dinucleotide - reduced → Butanoyl-CoA + Nicotinamide adenine dinucleotide in the cytosol. Acyl-CoA dehydrogenase (butanoyl-CoA) (EC 1.3.99.2), encoded by WP_011663806.1.
- H+ + Trans-Hex-2-enoyl-CoA + Nicotinamide adenine dinucleotide - reduced → Hexanoyl-CoA (n-C6:0CoA) + Nicotinamide adenine dinucleotide in the cytosol. Acyl-CoA dehydrogenase (hexanoyl-CoA) (EC 1.3.1.44), encoded by WP_011663806.1.
- ATP + Coenzyme A + Tetradecanoate (n-C14:0) → AMP + Diphosphate + Tetradecanoyl-CoA (n-C14:0CoA) in the cytosol. Fatty acid  CoA ligase  tetradecanoate, encoded by WP_011663677.1 or WP_011665173.1 or WP_041800285.1.

Genes: WP_011663806.1, WP_011663677.1, WP_011665173.1, WP_041800285.1

Subsystem: Fatty Acid Degradation